Model Exported from COBRA Toolbox (emilpaulitz/PCM): MetaCyc:malate-oxaloacetate shuttle II
Organism: an organism or community that the file does not name
4 reactions and 2 genes.

1. (S)-malate:NAD+ oxidoreductase (R00342), EC 1.1.1.37
   Malate + Nicotinamide adenine dinucleotide => Nicotinamide adenine dinucleotide - reduced + Oxaloacetate + H+, proton  (chloroplast)
   Genes: ATTsu_0_3G43410

2. (S)-malate:NAD+ oxidoreductase (reversible) (R00342_REV), EC 1.1.1.37
   Nicotinamide adenine dinucleotide - reduced + Oxaloacetate + H+, proton => Malate + Nicotinamide adenine dinucleotide  (chloroplast)
   Genes: ATTsu_0_3G43410

3. (S)-malate:NADP+ oxidoreductase (R00343), EC 1.1.1.82
   Nicotinamide adenine dinucleotide phosphate + Malate => Nicotinamide adenine dinucleotide phosphate - reduced + Oxaloacetate + H+, proton  (chloroplast)
   Genes: ATTsu_0_5G57140

4. (S)-malate:NADP+ oxidoreductase (reversible) (R00343_REV), EC 1.1.1.82
   Nicotinamide adenine dinucleotide phosphate - reduced + Oxaloacetate + H+, proton => Nicotinamide adenine dinucleotide phosphate + Malate  (chloroplast)
   Genes: ATTsu_0_5G57140

Genes: ATTsu_0_3G43410, ATTsu_0_5G57140